ecYeastGEM_LpH (SysBioChalmers/workshops): Folate biosynthesis
Organism: Saccharomyces cerevisiae S288C
17 reactions and 9 genes.

1. 4-amino-4-deoxychorismate synthase (No1)
   chorismate + L-glutamine + 0.01634 prot_P37254 -> 4-amino-4-deoxychorismate + L-glutamate  (cytoplasm)
   Genes: ABZ1 [YNR033W]

2. dihydrofolate synthase (No1)
   7,8-dihydropteroate + ATP + L-glutamate + 0.022878 prot_Q12676 -> ADP + dihydrofolic acid + H+ + phosphate  (cytoplasm)
   Genes: FOL3 [YMR113W]

3. dihydrofolate reductase (No1)
   dihydrofolic acid + H+ + NADPH + 4.5612e-06 prot_P07807 -> NADP(+) + THF  (cytoplasm)
   Genes: DFR1 [YOR236W]

4. tetrahydrofolate:L-glutamate gamma-ligase (ADP-forming) (arm)
   ATP + L-glutamate + THF -> pmet_r_1031  (cytoplasm)
   Genes: RMA1 [YKL132C] or MET7 [YOR241W]

5. tetrahydrofolate:L-glutamate gamma-ligase (ADP-forming) (No1)
   pmet_r_1031 + 0.00013889 prot_P36001 -> 5,6,7,8-tetrahydrofolyl-L-glutamic acid + ADP + H+ + phosphate  (cytoplasm)
   Genes: RMA1 [YKL132C]

6. tetrahydrofolate:L-glutamate gamma-ligase (ADP-forming) (reversible) (arm)
   5,6,7,8-tetrahydrofolyl-L-glutamic acid + ADP + H+ + phosphate -> pmet_r_1031_REV  (cytoplasm)
   Genes: RMA1 [YKL132C] or MET7 [YOR241W]

7. tetrahydrofolate:L-glutamate gamma-ligase (ADP-forming) (reversible) (No1)
   0.00013889 prot_P36001 + pmet_r_1031_REV -> ATP + L-glutamate + THF  (cytoplasm)
   Genes: RMA1 [YKL132C]

8. tetrahydrofolate:L-glutamate gamma-ligase (ADP-forming) (reversible) (No2)
   0.00013889 prot_Q08645 + pmet_r_1031_REV -> ATP + L-glutamate + THF  (cytoplasm)
   Genes: MET7 [YOR241W]

9. tetrahydrofolate:L-glutamate gamma-ligase (ADP-forming) (No2)
   pmet_r_1031 + 0.00013889 prot_Q08645 -> 5,6,7,8-tetrahydrofolyl-L-glutamic acid + ADP + H+ + phosphate  (cytoplasm)
   Genes: MET7 [YOR241W]

10. dihydrofolate reductase (No1)
   dihydrofolic acid [mitochondrion] + H+ [mitochondrion] + NADPH [mitochondrion] + 4.5612e-06 prot_P07807 [cytoplasm] -> NADP(+) [mitochondrion] + THF [mitochondrion]
   Genes: DFR1 [YOR236W]

11. dihydroneopterin aldolase (No1)
   7,8-dihydroneopterin [mitochondrion] + 0.0033875 prot_P53848 [cytoplasm] -> 2-amino-6-(hydroxymethyl)-7,8-dihydropteridin-4-ol [mitochondrion] + glycolaldehyde [mitochondrion]
   Genes: FOL1 [YNL256W]

12. 2-amino-4-hydroxy-6-hydroxymethyldihydropteridine diphosphokinase (No1)
   2-amino-6-(hydroxymethyl)-7,8-dihydropteridin-4-ol [mitochondrion] + ATP [mitochondrion] + 0.00012121 prot_P53848 [cytoplasm] -> (2-amino-4-hydroxy-7,8-dihydropteridin-6-yl)methyl trihydrogen diphosphate [mitochondrion] + AMP [mitochondrion] + H+ [mitochondrion]
   Genes: FOL1 [YNL256W]

13. dihydropteroate synthase (No1)
   (2-amino-4-hydroxy-7,8-dihydropteridin-6-yl)methyl trihydrogen diphosphate [mitochondrion] + 4-aminobenzoate [mitochondrion] + 0.0025484 prot_P53848 [cytoplasm] -> 7,8-dihydropteroate [mitochondrion] + diphosphate [mitochondrion]
   Genes: FOL1 [YNL256W]

14. dihydropteroate synthase (No1)
   2-amino-6-(hydroxymethyl)-7,8-dihydropteridin-4-ol [mitochondrion] + 4-aminobenzoate [mitochondrion] + 0.0025484 prot_P53848 [cytoplasm] -> 7,8-dihydropteroate [mitochondrion] + H2O [mitochondrion]
   Genes: FOL1 [YNL256W]

15. GTP cyclohydrolase I (No1)
   GTP + H2O + 0.0071225 prot_P51601 -> 7,8-dihydroneopterin 3'-triphosphate + formate + H+  (cytoplasm)
   Genes: FOL2 [YGR267C]

16. alkaline phosphatase (dihydroneopterin) (No1)
   7,8-dihydroneopterin 3'-triphosphate + 3 H2O + 2.3511e-06 prot_P11491 -> 7,8-dihydroneopterin + 2 H+ + 3 phosphate  (cytoplasm)
   Genes: PHO8 [YDR481C]

17. GTP cyclohydrolase II (No1)
   GTP + 3 H2O + 6.43e-07 prot_P38066 -> 2,5-diamino-4-hydroxy-6-(5-phosphoribosylamino)pyrimidine + diphosphate + formate + 2 H+  (cytoplasm)
   Genes: RIB1 [YBL033C]